Fructose and mannose metabolism in Pyramidobacter piscolens
Subsystem of 638849.22 (emmamglass/ProbioticsAndWomensHealth), a genome-scale metabolic model of Pyramidobacter piscolens. It holds 8 reactions and 10 genes.
The model file names no subsystems; reactions are grouped by the subsystem or pathway that their identifiers have in BiGG, VMH, KEGG or MetaCyc, so a group may be only a fragment of its pathway.
Identifiers like ful:C4N20_04100 are KEGG genes, often of other species, which seem to stand in for this genome's matching genes.

reaction | equation | compartment | EC | gene rule | PMID
rxn33633_c: Mannose-1-Phosphate Guanylyltransferase | D-Mannose1-phosphate + GTP → GDP-mannose + PPi | cytosol | 2.7.7.13 | ful:C4N20_04100 | -
rxn38459_c: D-Fructose 1-phosphate D-glyceraldehyde-3-phosphate-lyase | D-fructose-1-phosphate ⇌ D-Glyceraldehyde + Glycerone-phosphate | cytosol | 4.1.2.13 | cpor:BED41_12205 or dov:DSCO28_33870 or mez:Mtc_1383 | -
rxn32754_c: D-Mannose 6-phosphate 1,6-phosphomutase | D-Mannose1-phosphate ⇌ D-mannose-6-phosphate | cytosol | 5.4.2.8 | aco:Amico_0419 | -
rxn32684_c: D-mannose-6-phosphate aldose-ketose-isomerase | D-mannose-6-phosphate ⇌ 6-O-phosphonato-beta-D-fructofuranose | cytosol | 5.3.1.8 | srm:SRM_01482 | -
rxn32658_c: ATP:D-fructose 6-phosphotransferase | ATP + D-Fructose ⇌ ADP + H+ + 6-O-phosphonato-beta-D-fructofuranose | cytosol | 2.7.1.1, 2.7.1.4 | kpf:IX53_03540 | -
rxn00634_c: D-Glucitol:NAD+ 2-oxidoreductase | Sorbitol + NAD ⇌ D-Fructose + NADH + H+ | cytosol | 1.1.1.124, 1.1.1.138, 1.1.1.14 | rto:RTO_09250 | -
rxn06224_c: Protein-N(pai)-phosphohistidine:sugar N(pai)-phosphotransferase | D-Mannitol + Protein N-pros-phosphohistidine ⇌ Protein histidine + 1-O-phosphonato-D-mannitol | cytosol | 2.7.1.69 | dat:HRM2_08670 | -
rxn30019_c: Fructose-1-Phosphate Kinase | ATP + D-fructose-1-phosphate ⇌ ADP + H+ + D-fructose-1,6-bisphosphate | cytosol | 2.7.1.56 | aco:Amico_0728 | -

Genes: ful:C4N20_04100, cpor:BED41_12205, dov:DSCO28_33870, mez:Mtc_1383, aco:Amico_0419, rto:RTO_09250, dat:HRM2_08670, srm:SRM_01482, kpf:IX53_03540, aco:Amico_0728